AGORA2 Ruminococcaceae nov ERR1022443: Glycerophospholipid metabolism (part 1 of 2)
Organism: Ruminococcaceae nov ERR1022443
150 reactions and 21 genes.

1. anteisoheptadecanoyl-UDP-glucosyltransferase (monoglucosyl)
   1,2-Dianteisoheptadecanoyl-sn-glycerol + UDPglucose <-> H+ + Monoglucosyl-1,2 dianteisoheptadecanoylglycerol + UDP  (cytosol)
   Genes: ERR1022443.contigs.RAST.CDS.2554

2. anteisoheptadecanoyl-UDP-glucosyltransferase (diglucosyl)
   Monoglucosyl-1,2 dianteisoheptadecanoylglycerol + UDPglucose <-> Diglucosyl-1,2 dianteisoheptadecanoylglycerol + H+ + UDP  (cytosol)
   Genes: ERR1022443.contigs.RAST.CDS.2554

3. 14-methyl-hexa-decanoyl-ACP[acyl-carrier-protein] transferase, EC 2.3.1.180
   14-methyl-hexa-decanoyl-ACP + CoA <-> acyl carrier protein + fa12coa,Anteiso-C17:0 CoA Anteisoheptadecanoyl-CoA  (cytosol)
   Genes: ERR1022443.contigs.RAST.CDS.333 or ERR1022443.contigs.RAST.CDS.3273

4. 2-methylbutanoyl-CoA[acyl-carrier-protein] transferase, EC 2.3.1.180
   2-methylbutanoyl-CoA(4-) + acyl carrier protein <-> 2-methylbutanoyl-ACP,2-methylbutyryl-ACP + CoA  (cytosol)
   Genes: ERR1022443.contigs.RAST.CDS.333 or ERR1022443.contigs.RAST.CDS.3273

5. 12-methyl-tetra-decanoyl-ACP[acyl-carrier-protein] transferase, EC 2.3.1.180
   12-methyl-tetra-decanoyl-ACP + CoA <-> acyl carrier protein + fa4coa,Anteiso-C15:0 CoA Anteisopentadecanoyl-CoA  (cytosol)
   Genes: ERR1022443.contigs.RAST.CDS.3273 or ERR1022443.contigs.RAST.CDS.333

6. 2-methylpropionyl-CoA[acyl-carrier-protein] transferase, EC 2.3.1.180
   acyl carrier protein + isobutyryl-CoA(4-) <-> 2-methylpropionyl-ACP,isobutyryl-ACP + CoA  (cytosol)
   Genes: ERR1022443.contigs.RAST.CDS.333 or ERR1022443.contigs.RAST.CDS.3273

7. 14-methyl-pentadecanoyl-ACP[acyl-carrier-protein] transferase, EC 2.3.1.180
   14-methyl-pentadecanoyl-ACP + CoA <-> acyl carrier protein + fa6coa,Iso-C16:0 CoA Isohexadecanoyl-CoA  (cytosol)
   Genes: ERR1022443.contigs.RAST.CDS.3273 or ERR1022443.contigs.RAST.CDS.333

8. 15-methyl-hexa-decanoyl-ACP[acyl-carrier-protein] transferase, EC 2.3.1.180
   15-methyl-hexa-decanoyl-ACP + CoA <-> acyl carrier protein + fa11coa, Iso-C17:0 CoA Isoheptadecanoyl-CoA  (cytosol)
   Genes: ERR1022443.contigs.RAST.CDS.3273 or ERR1022443.contigs.RAST.CDS.333

9. 13-methyl-tetra-decanoyl-ACP[acyl-carrier-protein] transferase, EC 2.3.1.180
   13-methyl-tetra-decanoyl-ACP + CoA <-> acyl carrier protein + fa3coa,Iso-C15:0 CoA Isopentadecanoyl-CoA  (cytosol)
   Genes: ERR1022443.contigs.RAST.CDS.3273 or ERR1022443.contigs.RAST.CDS.333

10. 12-methyl-tridecanoyl-ACP[acyl-carrier-protein] transferase, EC 2.3.1.180
   12-methyl-tridecanoyl-ACP + CoA <-> acyl carrier protein + fa1coa,Iso-C14:0 CoA Isotetradecanoyl-CoA  (cytosol)
   Genes: ERR1022443.contigs.RAST.CDS.333 or ERR1022443.contigs.RAST.CDS.3273

11. 3-methylbutanoyl-CoA[acyl-carrier-protein] transferase, EC 2.3.1.180
   acyl carrier protein + Isovaleryl-CoA <-> 3-methylbutanoyl-ACP,isovaleryl-ACP + CoA  (cytosol)
   Genes: ERR1022443.contigs.RAST.CDS.3273 or ERR1022443.contigs.RAST.CDS.333

12. hexadecanoyl-ACP[acyl-carrier-protein] transferase, EC 2.3.1.180
   CoA + Palmitoyl-ACP (n-C16:0ACP) <-> acyl carrier protein + Palmitoyl-CoA (n-C16:0CoA)  (cytosol)
   Genes: ERR1022443.contigs.RAST.CDS.333 or ERR1022443.contigs.RAST.CDS.3273

13. stearyl-ACP[acyl-carrier-protein] transferase, EC 2.3.1.180
   CoA + Octadecanoyl-ACP (n-C18:0ACP) <-> acyl carrier protein + Stearoyl-CoA (n-C18:0CoA)  (cytosol)
   Genes: ERR1022443.contigs.RAST.CDS.333 or ERR1022443.contigs.RAST.CDS.3273

14. tetradecanoyl-ACP[acyl-carrier-protein] transferase, EC 2.3.1.180
   CoA + Myristoyl-ACP (n-C14:0ACP) <-> acyl carrier protein + Tetradecanoyl-CoA (n-C14:0CoA)  (cytosol)
   Genes: ERR1022443.contigs.RAST.CDS.333 or ERR1022443.contigs.RAST.CDS.3273

15. myristoyl-1-acylglycerol-3-phosphate O-acyltransferase, EC 2.3.1.51
   1-tetradecanoyl-sn-glycerol 3-phosphate + Tetradecanoyl-CoA (n-C14:0CoA) -> CoA + 1,2-ditetradecanoyl-sn-glycerol 3-phosphate  (cytosol)
   Genes: ERR1022443.contigs.RAST.CDS.2829

16. CDP-diacylglycerol synthetase (n-C14:0), EC 2.7.7.41
   CTP + H+ + 1,2-ditetradecanoyl-sn-glycerol 3-phosphate -> CDP-1,2-ditetradecanoylglycerol + Diphosphate  (cytosol)
   Genes: ERR1022443.contigs.RAST.CDS.3036

17. Phosphatidylglycerol synthase (n-C14:0), EC 2.7.8.5
   CDP-1,2-ditetradecanoylglycerol + Glycerol 3-phosphate -> CMP + H+ + Phosphatidylglycerophosphate (ditetradecanoyl, n-C14:0)  (cytosol)
   Genes: ERR1022443.contigs.RAST.CDS.2604 or ERR1022443.contigs.RAST.CDS.3210

18. phosphatidylglycerol phosphate phosphatase (n-C14:0), EC 3.1.3.27
   H2O + Phosphatidylglycerophosphate (ditetradecanoyl, n-C14:0) -> Phosphatidylglycerol (ditetradecanoyl, n-C14:0) + phosphate  (cytosol)
   Genes: ERR1022443.contigs.RAST.CDS.2498 or ERR1022443.contigs.RAST.CDS.1564

19. myristoyl-cardiolipin synthase, EC 2.7.8.-
   2 Phosphatidylglycerol (ditetradecanoyl, n-C14:0) <-> cardiolipin (tetratetradecanoyl, n-C14:0) + Glycerol  (cytosol)
   Genes: ERR1022443.contigs.RAST.CDS.738

20. palmitoyl-cardiolipin synthase, EC 2.7.8.-
   2 Phosphatidylglycerol (dihexadecanoyl, n-C16:0) <-> cardiolipin (tetrahexadecanoyl, n-C16:0) + Glycerol  (cytosol)
   Genes: ERR1022443.contigs.RAST.CDS.738

21. stearoyl-cardiolipin synthase, EC 2.7.8.-
   2 Phosphatidylglycerol (dioctadecanoyl, n-C18:0) <-> cardiolipin (tetraoctadecanoyl, n-C18:0) + Glycerol  (cytosol)
   Genes: ERR1022443.contigs.RAST.CDS.738

22. anteisopentadecanoyl-cardiolipin synthase, EC 2.7.8.-
   2 Phosphatidylglycerol (12-methyl-tetradecanoyl, anteiso-C15) <-> cardiolipin (12-methyl-tetradecanoyl, anteiso-C15) + Glycerol  (cytosol)
   Genes: ERR1022443.contigs.RAST.CDS.738

23. anteisoheptadecanoyl-cardiolipin synthase, EC 2.7.8.-
   2 Phosphatidylglycerol (14-methyl-hexadecanoyl, anteiso-C17) <-> cardiolipin (14-methyl-hexadecanoyl, anteiso-C17) + Glycerol  (cytosol)
   Genes: ERR1022443.contigs.RAST.CDS.738

24. isotetradecanoyl-cardiolipin synthase, EC 2.7.8.-
   2 Phosphatidylglycerol (12-methyltridecanoyl, iso-C14) <-> cardiolipin (12-methyl-tridecanoyl, iso-C14) + Glycerol  (cytosol)
   Genes: ERR1022443.contigs.RAST.CDS.738

25. isopentadecanoyl-cardiolipin synthase, EC 2.7.8.-
   2 Phosphatidylglycerol (13-methyltetradecanoyl, iso-C15) <-> cardiolipin (13-methyl-tetradecanoyl, iso-C15) + Glycerol  (cytosol)
   Genes: ERR1022443.contigs.RAST.CDS.738

26. isohexadecanoyl-cardiolipin synthase, EC 2.7.8.-
   2 Phosphatidylglycerol (14-methylpentadecanoyl, iso-C16) <-> cardiolipin (14-methyl-pentadecanoyl, iso-C16) + Glycerol  (cytosol)
   Genes: ERR1022443.contigs.RAST.CDS.738

27. isoheptadecanoyl-cardiolipin synthase, EC 2.7.8.-
   2 Phosphatidylglycerol (15-methyl-hexadecanoyl, iso-C17) <-> cardiolipin (15-methyl-hexadecanoyl, iso-C17) + Glycerol  (cytosol)
   Genes: ERR1022443.contigs.RAST.CDS.738

28. Glycerol dehydrogenase, EC 1.1.1.6
   Glycerol + NAD+ -> glycerone + H+ + NADH  (cytosol)
   Genes: ERR1022443.contigs.RAST.CDS.2362

29. dihydroxyacetone kinase, EC 2.7.1.29
   ATP + glycerone -> ADP + Dihydroxyacetone phosphate + H+  (cytosol)
   Genes: ERR1022443.contigs.RAST.CDS.3252 or (ERR1022443.contigs.RAST.CDS.385 or ERR1022443.contigs.RAST.CDS.3253)

30. Glycerol-3-Phosphate Dehydrogenase (NAD), EC 1.1.1.94
   Glycerol 3-phosphate + NAD+ <-> Dihydroxyacetone phosphate + H+ + NADH  (cytosol)
   Genes: ERR1022443.contigs.RAST.CDS.957

31. Glycerol Kinase, EC 2.7.1.30
   ATP + Glycerol -> ADP + Glycerol 3-phosphate + H+  (cytosol)
   Genes: ERR1022443.contigs.RAST.CDS.655

32. glycerol-3-phosphate acyltransferase (C12:0), EC 2.3.1.15
   Dodecanoyl-ACP (n-C12:0ACP) + Glycerol 3-phosphate -> 1-acyl-sn-glycerol 3-phosphate(2-) + acyl carrier protein  (cytosol)
   Genes: ERR1022443.contigs.RAST.CDS.2760 and (ERR1022443.contigs.RAST.CDS.1042 or ERR1022443.contigs.RAST.CDS.2553)

33. 1-tetradecanoyl-sn-glycerol 3-phosphate O-acyltransferase (n-C12:0), EC 2.3.1.51
   1-acyl-sn-glycerol 3-phosphate(2-) + Dodecanoyl-ACP (n-C12:0ACP) -> acyl carrier protein + 1,2-didodecanoyl-sn-glycerol 3-phosphate  (cytosol)
   Genes: ERR1022443.contigs.RAST.CDS.2829

34. CDP-diacylglycerol synthetase (n-C12:0), EC 2.7.7.41
   CTP + H+ + 1,2-didodecanoyl-sn-glycerol 3-phosphate -> CDP-1,2-didodecanoylglycerol + Diphosphate  (cytosol)
   Genes: ERR1022443.contigs.RAST.CDS.3036

35. Phosphatidylglycerol synthase (n-C12:0), EC 2.7.8.5
   CDP-1,2-didodecanoylglycerol + Glycerol 3-phosphate -> CMP + H+ + Phosphatidylglycerophosphate (didodecanoyl, n-C12:0)  (cytosol)
   Genes: ERR1022443.contigs.RAST.CDS.2604 or ERR1022443.contigs.RAST.CDS.3210

36. phosphatidylglycerol phosphate phosphatase (n-C14:0), EC 3.1.3.27
   H2O + Phosphatidylglycerophosphate (didodecanoyl, n-C12:0) -> Phosphatidylglycerol (didodecanoyl, n-C12:0) + phosphate  (cytosol)
   Genes: ERR1022443.contigs.RAST.CDS.2498 or ERR1022443.contigs.RAST.CDS.1564

37. Lysophospholipase L1 (2-acylglycerophosphotidate, n-C12:0), EC 3.1.1.5
   1-acyl-sn-glycerol 3-phosphate(2-) + H2O -> laurate + Glycerol 3-phosphate + H+  (cytosol)
   Genes: ERR1022443.contigs.RAST.CDS.1597

38. glycerol-3-phosphate acyltransferase (C14:0), EC 2.3.1.15
   Glycerol 3-phosphate + Myristoyl-ACP (n-C14:0ACP) -> 1-tetradecanoyl-sn-glycerol 3-phosphate + acyl carrier protein  (cytosol)
   Genes: (ERR1022443.contigs.RAST.CDS.1042 or ERR1022443.contigs.RAST.CDS.2553) and ERR1022443.contigs.RAST.CDS.2760

39. 1-tetradecanoyl-sn-glycerol 3-phosphate O-acyltransferase (n-C14:0), EC 2.3.1.51
   1-tetradecanoyl-sn-glycerol 3-phosphate + Myristoyl-ACP (n-C14:0ACP) -> acyl carrier protein + 1,2-ditetradecanoyl-sn-glycerol 3-phosphate  (cytosol)
   Genes: ERR1022443.contigs.RAST.CDS.2829

40. Lysophospholipase L1 (2-acylglycerophosphotidate, n-C14:0), EC 3.1.1.5
   1-tetradecanoyl-sn-glycerol 3-phosphate + H2O -> Glycerol 3-phosphate + H+ + tetradecanoate (n-C14:0)  (cytosol)
   Genes: ERR1022443.contigs.RAST.CDS.1597

41. glycerol-3-phosphate acyltransferase (C14:1), EC 2.3.1.15
   Glycerol 3-phosphate + cis-tetradec-7-enoyl-[acyl-carrier protein] (n-C14:1) -> 1-tetradec-7-enoyl-sn-glycerol 3-phosphate + acyl carrier protein  (cytosol)
   Genes: (ERR1022443.contigs.RAST.CDS.2553 or ERR1022443.contigs.RAST.CDS.1042) and ERR1022443.contigs.RAST.CDS.2760

42. 1-tetradec-7-enoyl-sn-glycerol 3-phosphate O-acyltransferase (n-C14:1), EC 2.3.1.51
   1-tetradec-7-enoyl-sn-glycerol 3-phosphate + cis-tetradec-7-enoyl-[acyl-carrier protein] (n-C14:1) -> acyl carrier protein + 1,2-ditetradec-7-enoyl-sn-glycerol 3-phosphate  (cytosol)
   Genes: ERR1022443.contigs.RAST.CDS.2829

43. CDP-diacylglycerol synthetase (n-C14:1), EC 2.7.7.41
   CTP + H+ + 1,2-ditetradec-7-enoyl-sn-glycerol 3-phosphate -> CDP-1,2-ditetradec-7-enoylglycerol + Diphosphate  (cytosol)
   Genes: ERR1022443.contigs.RAST.CDS.3036

44. Phosphatidylglycerol synthase (n-C14:1), EC 2.7.8.5
   CDP-1,2-ditetradec-7-enoylglycerol + Glycerol 3-phosphate -> CMP + H+ + Phosphatidylglycerophosphate (ditetradec-7-enoyl, n-C14:1)  (cytosol)
   Genes: ERR1022443.contigs.RAST.CDS.2604 or ERR1022443.contigs.RAST.CDS.3210

45. phosphatidylglycerol phosphate phosphatase (n-C14:1), EC 3.1.3.27
   H2O + Phosphatidylglycerophosphate (ditetradec-7-enoyl, n-C14:1) -> Phosphatidylglycerol (ditetradec-7-enoyl, n-C14:1) + phosphate  (cytosol)
   Genes: ERR1022443.contigs.RAST.CDS.2498 or ERR1022443.contigs.RAST.CDS.1564

46. Lysophospholipase L1 (2-acylglycerophosphotidate, n-C14:1), EC 3.1.1.5
   1-tetradec-7-enoyl-sn-glycerol 3-phosphate + H2O -> Glycerol 3-phosphate + H+ + tetradecenoate (n-C14:1)  (cytosol)
   Genes: ERR1022443.contigs.RAST.CDS.1597

47. glycerol-3-phosphate acyltransferase (C16:0), EC 2.3.1.15
   Glycerol 3-phosphate + Palmitoyl-ACP (n-C16:0ACP) -> 1-hexadecanoyl-sn-glycerol 3-phosphate + acyl carrier protein  (cytosol)
   Genes: ERR1022443.contigs.RAST.CDS.2760 and (ERR1022443.contigs.RAST.CDS.1042 or ERR1022443.contigs.RAST.CDS.2553)

48. palmitoyl-1-acylglycerol-3-phosphate O-acyltransferase, EC 2.3.1.51
   1-hexadecanoyl-sn-glycerol 3-phosphate + Palmitoyl-CoA (n-C16:0CoA) -> CoA + 1,2-dihexadecanoyl-sn-glycerol 3-phosphate  (cytosol)
   Genes: ERR1022443.contigs.RAST.CDS.2829

49. CDP-diacylglycerol synthetase (n-C16:0), EC 2.7.7.41
   CTP + H+ + 1,2-dihexadecanoyl-sn-glycerol 3-phosphate -> CDP-1,2-dihexadecanoylglycerol + Diphosphate  (cytosol)
   Genes: ERR1022443.contigs.RAST.CDS.3036

50. Phosphatidylglycerol synthase (n-C16:0), EC 2.7.8.5
   CDP-1,2-dihexadecanoylglycerol + Glycerol 3-phosphate -> CMP + H+ + Phosphatidylglycerophosphate (dihexadecanoyl, n-C16:0)  (cytosol)
   Genes: ERR1022443.contigs.RAST.CDS.3210 or ERR1022443.contigs.RAST.CDS.2604

51. phosphatidylglycerol phosphate phosphatase (n-C16:0), EC 3.1.3.27
   H2O + Phosphatidylglycerophosphate (dihexadecanoyl, n-C16:0) -> Phosphatidylglycerol (dihexadecanoyl, n-C16:0) + phosphate  (cytosol)
   Genes: ERR1022443.contigs.RAST.CDS.1564 or ERR1022443.contigs.RAST.CDS.2498

52. 1-hexadecanoyl-sn-glycerol 3-phosphate O-acyltransferase (n-C16:0), EC 2.3.1.51
   1-hexadecanoyl-sn-glycerol 3-phosphate + Palmitoyl-ACP (n-C16:0ACP) -> acyl carrier protein + 1,2-dihexadecanoyl-sn-glycerol 3-phosphate  (cytosol)
   Genes: ERR1022443.contigs.RAST.CDS.2829

53. Lysophospholipase L1 (2-acylglycerophosphotidate, n-C16:0), EC 3.1.1.5
   1-hexadecanoyl-sn-glycerol 3-phosphate + H2O -> Glycerol 3-phosphate + H+ + Hexadecanoate (n-C16:0)  (cytosol)
   Genes: ERR1022443.contigs.RAST.CDS.1597

54. glycerol-3-phosphate acyltransferase (C16:1), EC 2.3.1.15
   Glycerol 3-phosphate + cis-hexadec-9-enoyl-[acyl-carrier protein] (n-C16:1) -> 1-hexadec-9-enoyl-sn-glycerol 3-phosphate + acyl carrier protein  (cytosol)
   Genes: ERR1022443.contigs.RAST.CDS.2760 and (ERR1022443.contigs.RAST.CDS.1042 or ERR1022443.contigs.RAST.CDS.2553)

55. 1-hexadec-7-enoyl-sn-glycerol 3-phosphate O-acyltransferase (n-C16:1), EC 2.3.1.51
   1-hexadec-9-enoyl-sn-glycerol 3-phosphate + cis-hexadec-9-enoyl-[acyl-carrier protein] (n-C16:1) -> acyl carrier protein + 1,2-dihexadec-9-enoyl-sn-glycerol 3-phosphate  (cytosol)
   Genes: ERR1022443.contigs.RAST.CDS.2829

56. CDP-diacylglycerol synthetase (n-C16:1), EC 2.7.7.41
   CTP + H+ + 1,2-dihexadec-9-enoyl-sn-glycerol 3-phosphate -> CDP-1,2-dihexadec-9-enoylglycerol + Diphosphate  (cytosol)
   Genes: ERR1022443.contigs.RAST.CDS.3036

57. Phosphatidylglycerol synthase (n-C16:1), EC 2.7.8.5
   CDP-1,2-dihexadec-9-enoylglycerol + Glycerol 3-phosphate -> CMP + H+ + Phosphatidylglycerophosphate (dihexadec-9-enoyl, n-C16:1)  (cytosol)
   Genes: ERR1022443.contigs.RAST.CDS.2604 or ERR1022443.contigs.RAST.CDS.3210

58. phosphatidylglycerol phosphate phosphatase (n-C16:1), EC 3.1.3.27
   H2O + Phosphatidylglycerophosphate (dihexadec-9-enoyl, n-C16:1) -> Phosphatidylglycerol (dihexadec-9-enoyl, n-C16:1) + phosphate  (cytosol)
   Genes: ERR1022443.contigs.RAST.CDS.2498 or ERR1022443.contigs.RAST.CDS.1564

59. Lysophospholipase L1 (2-acylglycerophosphotidate, n-C16:1), EC 3.1.1.5
   1-hexadec-9-enoyl-sn-glycerol 3-phosphate + H2O -> Glycerol 3-phosphate + H+ + Hexadecenoate (n-C16:1)  (cytosol)
   Genes: ERR1022443.contigs.RAST.CDS.1597

60. glycerol-3-phosphate acyltransferase (C18:0), EC 2.3.1.15
   Glycerol 3-phosphate + Octadecanoyl-ACP (n-C18:0ACP) -> 1-octadecanoyl-sn-glycerol 3-phosphate + acyl carrier protein  (cytosol)
   Genes: ERR1022443.contigs.RAST.CDS.2760 and (ERR1022443.contigs.RAST.CDS.1042 or ERR1022443.contigs.RAST.CDS.2553)

61. stearoyl-1-acylglycerol-3-phosphate O-acyltransferase, EC 2.3.1.51
   1-octadecanoyl-sn-glycerol 3-phosphate + Stearoyl-CoA (n-C18:0CoA) -> CoA + 1,2-dioctadecanoyl-sn-glycerol 3-phosphate  (cytosol)
   Genes: ERR1022443.contigs.RAST.CDS.2829

62. CDP-diacylglycerol synthetase (n-C18:0), EC 2.7.7.41
   CTP + H+ + 1,2-dioctadecanoyl-sn-glycerol 3-phosphate -> CDP-1,2-dioctadecanoylglycerol + Diphosphate  (cytosol)
   Genes: ERR1022443.contigs.RAST.CDS.3036

63. Phosphatidylglycerol synthase (n-C18:0), EC 2.7.8.5
   CDP-1,2-dioctadecanoylglycerol + Glycerol 3-phosphate -> CMP + H+ + Phosphatidylglycerophosphate (dioctadecanoyl, n-C18:0)  (cytosol)
   Genes: ERR1022443.contigs.RAST.CDS.3210 or ERR1022443.contigs.RAST.CDS.2604

64. phosphatidylglycerol phosphate phosphatase (n-C18:0), EC 3.1.3.27
   H2O + Phosphatidylglycerophosphate (dioctadecanoyl, n-C18:0) -> Phosphatidylglycerol (dioctadecanoyl, n-C18:0) + phosphate  (cytosol)
   Genes: ERR1022443.contigs.RAST.CDS.2498 or ERR1022443.contigs.RAST.CDS.1564

65. Phosphatidylserine syntase (n-C18:0), EC 2.7.8.8
   CDP-1,2-dioctadecanoylglycerol + L-serine -> CMP + H+ + phosphatidylserine (dioctadecanoyl, n-C18:0)  (cytosol)

66. Phosphatidylserine decarboxylase (n-C18:0), EC 4.1.1.65
   H+ + phosphatidylserine (dioctadecanoyl, n-C18:0) -> CO2 + phosphatidylethanolamine (dioctadecanoyl, n-C18:0)  (cytosol)

67. 1-octadecanoyl-sn-glycerol 3-phosphate O-acyltransferase (n-C18:0), EC 2.3.1.51
   1-octadecanoyl-sn-glycerol 3-phosphate + Octadecanoyl-ACP (n-C18:0ACP) -> acyl carrier protein + 1,2-dioctadecanoyl-sn-glycerol 3-phosphate  (cytosol)
   Genes: ERR1022443.contigs.RAST.CDS.2829

68. Lysophospholipase L1 (2-acylglycerophosphotidate, n-C18:0), EC 3.1.1.5
   1-octadecanoyl-sn-glycerol 3-phosphate + H2O -> Glycerol 3-phosphate + H+ + octadecanoate (n-C18:0)  (cytosol)
   Genes: ERR1022443.contigs.RAST.CDS.1597

69. glycerol-3-phosphate acyltransferase (C18:1), EC 2.3.1.15
   Glycerol 3-phosphate + cis-octadec-11-enoyl-[acyl-carrier protein] (n-C18:1) -> 1-octadec-11-enoyl-sn-glycerol 3-phosphate + acyl carrier protein  (cytosol)
   Genes: ERR1022443.contigs.RAST.CDS.2760 and (ERR1022443.contigs.RAST.CDS.1042 or ERR1022443.contigs.RAST.CDS.2553)

70. 1-octadec-7-enoyl-sn-glycerol 3-phosphate O-acyltransferase (n-C18:1), EC 2.3.1.51
   1-octadec-11-enoyl-sn-glycerol 3-phosphate + cis-octadec-11-enoyl-[acyl-carrier protein] (n-C18:1) -> acyl carrier protein + 1,2-dioctadec-11-enoyl-sn-glycerol 3-phosphate  (cytosol)
   Genes: ERR1022443.contigs.RAST.CDS.2829

71. CDP-diacylglycerol synthetase (n-C18:1), EC 2.7.7.41
   CTP + H+ + 1,2-dioctadec-11-enoyl-sn-glycerol 3-phosphate -> CDP-1,2-dioctadec-11-enoylglycerol + Diphosphate  (cytosol)
   Genes: ERR1022443.contigs.RAST.CDS.3036

72. Phosphatidylglycerol synthase (n-C18:1), EC 2.7.8.5
   CDP-1,2-dioctadec-11-enoylglycerol + Glycerol 3-phosphate -> CMP + H+ + Phosphatidylglycerophosphate (dioctadec-11-enoyl, n-C18:1)  (cytosol)
   Genes: ERR1022443.contigs.RAST.CDS.2604 or ERR1022443.contigs.RAST.CDS.3210

73. phosphatidylglycerol phosphate phosphatase (n-C18:1), EC 3.1.3.27
   H2O + Phosphatidylglycerophosphate (dioctadec-11-enoyl, n-C18:1) -> Phosphatidylglycerol (dioctadec-11-enoyl, n-C18:1) + phosphate  (cytosol)
   Genes: ERR1022443.contigs.RAST.CDS.1564 or ERR1022443.contigs.RAST.CDS.2498

74. Lysophospholipase L1 (2-acylglycerophosphotidate, n-C18:1), EC 3.1.1.5
   1-octadec-11-enoyl-sn-glycerol 3-phosphate + H2O -> Glycerol 3-phosphate + H+ + octadecenoate (n-C18:1)  (cytosol)
   Genes: ERR1022443.contigs.RAST.CDS.1597

75. anteisopentadecanoyl-glycerol-3-phosphate O-acyltransferase, EC 2.3.1.15
   fa4coa,Anteiso-C15:0 CoA Anteisopentadecanoyl-CoA + Glycerol 3-phosphate + H+ -> 1-anteisopentadecanoyl-sn-glycerol 3-phosphate (12-methyl-tetradecanoyl, anteiso-C15) + CoA  (cytosol)
   Genes: (ERR1022443.contigs.RAST.CDS.1042 or ERR1022443.contigs.RAST.CDS.2553) and ERR1022443.contigs.RAST.CDS.2760

76. anteisopentadecanoyl-1-acylglycerol-3-phosphate O-acyltransferase, EC 2.3.1.51
   1-anteisopentadecanoyl-sn-glycerol 3-phosphate (12-methyl-tetradecanoyl, anteiso-C15) + fa4coa,Anteiso-C15:0 CoA Anteisopentadecanoyl-CoA -> CoA + H+ + 1,2-dianteisopentadecanoyl-sn-glycerol 3-phosphate (12-methyl-tetradecanoyl, anteiso-C15)  (cytosol)
   Genes: ERR1022443.contigs.RAST.CDS.2829

77. anteisopentadecanoyl-phosphatidate cytidylyltransferase, EC 2.7.7.41
   CTP + H+ + 1,2-dianteisopentadecanoyl-sn-glycerol 3-phosphate (12-methyl-tetradecanoyl, anteiso-C15) -> CDP-1,2-dianteisopentadecanoylglycerol (12-methyl-tetradecanoyl, anteiso-C15) + Diphosphate  (cytosol)
   Genes: ERR1022443.contigs.RAST.CDS.3036

78. anteisopentadecanoyl-CDPdiacylglycerolsn-glycerol-3-phosphate 3-phosphatidyltransferase, EC 2.7.8.5
   CDP-1,2-dianteisopentadecanoylglycerol (12-methyl-tetradecanoyl, anteiso-C15) + Glycerol 3-phosphate -> CMP + H+ + Phosphatidylglycerophosphate (12-methyl-tetradecanoyl, anteiso-C15)  (cytosol)
   Genes: ERR1022443.contigs.RAST.CDS.2604 or ERR1022443.contigs.RAST.CDS.3210